Pyrimidine catabolism in Rhodovulum sulfidophilum AB26
Subsystem of EMBL GEMs Rhodovulum sulfidophilum AB26, a genome-scale metabolic model of Rhodovulum sulfidophilum AB26. It holds 3 reactions and 2 genes.
The model file names no subsystems; reactions are grouped by the subsystem or pathway that their identifiers have in BiGG, VMH, KEGG or MetaCyc, so a group may be only a fragment of its pathway.

reaction | equation | compartment | EC | gene rule | PMID
DHPM1: Dihydropyrimidinase (5,6-dihydrouracil) | 5,6-dihydrouracil + H2O => H+ + N-Carbamoyl-beta-alanine | cytosol | 3.5.2.2 | - | -
UPPN: B-ureidopropionase | 2 H+ + H2O + N-Carbamoyl-beta-alanine => Beta-Alanine + CO2 + Ammonium | cytosol | 3.5.1.6 | WP_075786094.1 | -
DURAD: Dihydrouracil dehydrogenase (NADP) | 5,6-dihydrouracil + NADP+ <=> H+ + NADPH + Uracil | cytosol | 1.3.1.2 | WP_075786098.1 | -